Transport, mitochondrion to mitochondrial membrane in Yarrowia lipolytica CLIB122
Subsystem of iYALi4_balanced (jdtibochab/sensitivityAnalysis), a genome-scale metabolic model of Yarrowia lipolytica CLIB122. It holds 6 reactions.

1. H+ transport, mitochondrion-mitochondrial membrane
   H+ [mitochondrion] <-> H+ [mitochondrial membrane]

2. glycerol 3-phosphate transport, mitochondrion-mitochondrial membrane
   Glycerol 3-phosphate [mitochondrion] <-> Glycerol 3-phosphate [mitochondrial membrane]

3. CMP transport, mitochondrion-mitochondrial membrane
   CMP [mitochondrion] <-> CMP [mitochondrial membrane]

4. CTP transport, mitochondrion-mitochondrial membrane
   CTP [mitochondrion] <-> CTP [mitochondrial membrane]

5. phosphate transport, mitochondrion-mitochondrial membrane
   Phosphate [mitochondrion] <-> Phosphate [mitochondrial membrane]

6. diphosphate transport, mitochondrion-mitochondrial membrane
   Diphosphate [mitochondrion] <-> Diphosphate [mitochondrial membrane]